Organism: Rattus norvegicus
Category: Metabolic
Propagated by homology from PW023986

Reactions among these elements:
1. Dihydroxyacetone phosphate + NADH => Glycerol 3-phosphate + NAD; catalysed by Glycerol-3-phosphate dehydrogenase [NAD(+)], cytoplasmic
2. Meadoyl-CoA + Glycerol 3-phosphate => Coenzyme A + LysoPA(20:3(5Z,8Z,11Z)/0:0); catalysed by Glycerol-3-phosphate acyltransferase (Gpat2)
3. LysoPA(20:3(5Z,8Z,11Z)/0:0) + Myristoleoyl-CoA => Coenzyme A + PA(20:3(5Z,8Z,11Z)/14:1(9Z)); catalysed by 1-Acyl-sn-glycerol-3-phosphate acyltransferase
4. PA(20:3(5Z,8Z,11Z)/14:1(9Z)) + Water => DG(20:3(5Z,8Z,11Z)/14:1(9Z)/0:0) + Phosphate; catalysed by Phosphatidate phosphatase
5. DG(20:3(5Z,8Z,11Z)/14:1(9Z)/0:0) + Eicosapentaenoyl-CoA => TG(20:3(5Z,8Z,11Z)/14:1(9Z)/20:5(5Z,8Z,11Z,14Z,17Z)) + Coenzyme A; catalysed by Diacylglycerol O-acyltransferase

Proteins:
Glycerol-3-phosphate dehydrogenase [NAD(+)], cytoplasmic (Gpd1, Q5I0F4)

Metabolites:
Coenzyme A; DG(20:3(5Z,8Z,11Z)/14:1(9Z)/0:0); Dihydroxyacetone phosphate; Eicosapentaenoyl-CoA; Glycerol 3-phosphate; Hydrogen Ion; LysoPA(20:3(5Z,8Z,11Z)/0:0); Meadoyl-CoA; Myristoleoyl-CoA; NAD; NADH; PA(20:3(5Z,8Z,11Z)/14:1(9Z)); Phosphate; TG(20:3(5Z,8Z,11Z)/14:1(9Z)/20:5(5Z,8Z,11Z,14Z,17Z)); Water

Summary:
A triglyceride (TG, triacylglycerol, TAG, or triacylglyceride) is an ester derived from glycerol and three fatty acids. Triglycerides are the main constituents of body fat in humans and other animals, as well as vegetable fat. They are also present in the blood to enable the bidirectional transference of adipose fat and blood glucose from the liver, and are a major component of human skin oils. (Wikipedia) De novo biosynthesis of triglycerides is also known as the phosphatidic acid pathway, and it is mainly associated with the liver and adipose tissue. All membrane-localized enzymes are coloured dark green in the image. First, dihydroxyacetone phosphate (or glycerone phosphate) from glycolysis is used by the cytosolic enzyme glycerol-3-phosphate dehydrogenase [NAD(+)] to synthesize sn-glycerol 3-phosphate. Second, the mitochondrial outer membrane enzyme glycerol-3-phosphate acyltransferase esterifies an acyl-group to the sn-1 position of sn-glycerol 3-phosphate to form 1-acyl-sn-glycerol 3-phosphate (lysophosphatidic acid or LPA). The next three steps are localized to the endoplasmic reticulum membrane. The enzyme 1-acyl-sn-glycerol-3-phosphate acyltransferase converts LPA into phosphatidic acid (1,2-diacyl-sn-glycerol 3-phosphate) by esterifying an acyl-group to the sn-2 position of the glycerol backbone. Next, magnesium-dependent phosphatidate phosphatase catalyzes the conversion of phosphatidic acid into diacylglycerol. Last, the enzyme diacylglycerol O-acyltransferase synthesizes triacylglycerol from diacylglycerol and a fatty acyl-CoA.

Pathway: De Novo Triacylglycerol Biosynthesis TG(20:3(5Z,8Z,11Z)/14:1(9Z)/20:5(5Z,8Z,11Z,14Z,17Z)) (PW173670)